A KEGG organism pathway
Organism: Saccharolobus solfataricus SULA (Prokaryotes > Archaea > Thermoproteota > Saccharolobus)
The steps and any description are KEGG's general ones. This genome's genes are matched to them by orthology.

Reaction sequence 1
(1) IMP => N6-(1,2-Dicarboxyethyl)-AMP. GTP + IMP + L-Aspartate <=> GDP + Orthophosphate + N6-(1,2-Dicarboxyethyl)-AMP (R01135, EC 6.3.4.4). Catalysed by adenylosuccinate synthase: SULA_1260.
(2) N6-(1,2-Dicarboxyethyl)-AMP => AMP. N6-(1,2-Dicarboxyethyl)-AMP <=> Fumarate + AMP (R01083, EC 4.3.2.2). Catalysed by adenylosuccinate lyase: SULA_1257.
(3) AMP <=> ADP. ATP + AMP <=> 2 ADP (R00127, EC 2.7.4.3). Catalysed by adenylate kinase: SULA_1780; adenylate kinase: SULA_1484.
(4) ADP <=> ATP. ATP + NDP <=> ADP + Nucleoside triphosphate (R00331, EC 2.7.4.6). Catalysed by nucleoside-diphosphate kinase: SULA_1247.

Reaction sequence 2
(1) ADP => dADP. dADP + Thioredoxin disulfide + H2O <=> Thioredoxin + ADP (R02017, EC 1.17.4.1). Catalysed by ribonucleoside-diphosphate reductase alpha chain: SULA_1941; ribonucleoside-diphosphate reductase beta chain: SULA_0301.
(2) dADP <=> dATP. ATP + dADP <=> ADP + dATP (R01137, EC 2.7.4.6). Catalysed by nucleoside-diphosphate kinase: SULA_1247.
(3) New starting compound: GDP => dGDP. dGDP + Thioredoxin disulfide + H2O <=> GDP + Thioredoxin (R02019, EC 1.17.4.1). Catalysed by ribonucleoside-diphosphate reductase alpha chain: SULA_1941; ribonucleoside-diphosphate reductase beta chain: SULA_0301.
(4) dGDP <=> dGTP. ATP + dGDP <=> ADP + dGTP (R01857, EC 2.7.4.6). Catalysed by nucleoside-diphosphate kinase: SULA_1247.
(5) New starting compound: CDP => dCDP. dCDP + Thioredoxin disulfide + H2O <=> Thioredoxin + CDP (R02024, EC 1.17.4.1). Catalysed by ribonucleoside-diphosphate reductase alpha chain: SULA_1941; ribonucleoside-diphosphate reductase beta chain: SULA_0301.
(6) dCDP => dCTP. ATP + dCDP <=> ADP + dCTP (R02326, EC 2.7.4.6). Catalysed by nucleoside-diphosphate kinase: SULA_1247.
(7) New starting compound: UDP => dUDP. dUDP + Thioredoxin disulfide + H2O <=> Thioredoxin + UDP (R02018, EC 1.17.4.1). Catalysed by ribonucleoside-diphosphate reductase alpha chain: SULA_1941; ribonucleoside-diphosphate reductase beta chain: SULA_0301.
(8) dUDP => dUTP. ATP + dUDP <=> ADP + dUTP (R02331, EC 2.7.4.6). Catalysed by nucleoside-diphosphate kinase: SULA_1247.

Reaction sequence 3 (genes listed for only part of it)
(1) 5-Phospho-alpha-D-ribose 1-diphosphate + L-Glutamine => 5-Phosphoribosylamine. 5-Phosphoribosylamine + Diphosphate + L-Glutamate <=> L-Glutamine + 5-Phospho-alpha-D-ribose 1-diphosphate + H2O (R01072, EC 2.4.2.14). Catalysed by amidophosphoribosyltransferase: purF (SULA_1722), SULA_1723.
(2) 5-Phosphoribosylamine => 5'-Phosphoribosylglycinamide. ATP + 5-Phosphoribosylamine + Glycine <=> ADP + Orthophosphate + 5'-Phosphoribosylglycinamide (R04144, EC 6.3.4.13). Catalysed by phosphoribosylamine---glycine ligase: SULA_1724.
(3) 5'-Phosphoribosylglycinamide => 5'-Phosphoribosyl-N-formylglycinamide. Formate + ATP + 5'-Phosphoribosylglycinamide <=> ADP + Orthophosphate + 5'-Phosphoribosyl-N-formylglycinamide (R06974, EC 6.3.1.21). Catalysed by phosphoribosylglycinamide formyltransferase 2: SULA_1043.
(4) 5'-Phosphoribosyl-N-formylglycinamide => 2-(Formamido)-N1-(5'-phosphoribosyl)acetamidine. ATP + 5'-Phosphoribosyl-N-formylglycinamide + L-Glutamine + H2O <=> ADP + Orthophosphate + 2-(Formamido)-N1-(5'-phosphoribosyl)acetamidine + L-Glutamate (R04463, EC 6.3.5.3). Catalysed by phosphoribosylformylglycinamidine synthase subunit PurS: purS (SULA_1719); phosphoribosylformylglycinamidine synthase subunit PurQ / glutaminase: purQ (SULA_1720); phosphoribosylformylglycinamidine synthase subunit PurL: purL (SULA_1721).
(5) 2-(Formamido)-N1-(5'-phosphoribosyl)acetamidine => Aminoimidazole ribotide. ATP + 2-(Formamido)-N1-(5'-phosphoribosyl)acetamidine <=> ADP + Orthophosphate + Aminoimidazole ribotide (R04208, EC 6.3.3.1). Catalysed by phosphoribosylformylglycinamidine cyclo-ligase: SULA_1725.
(6) Aminoimidazole ribotide => 5-Carboxyamino-1-(5-phospho-D-ribosyl)imidazole. ATP + Aminoimidazole ribotide + HCO3- <=> ADP + Orthophosphate + 5-Carboxyamino-1-(5-phospho-D-ribosyl)imidazole (R07404, EC 6.3.4.18). Catalysed by 5-(carboxyamino)imidazole ribonucleotide synthase: purK (SULA_2072).
(7) 5-Carboxyamino-1-(5-phospho-D-ribosyl)imidazole <=> 1-(5-Phospho-D-ribosyl)-5-amino-4-imidazolecarboxylate (R07405, EC 5.4.99.18). Catalysed by 5-(carboxyamino)imidazole ribonucleotide mutase: purE (SULA_2071).
(8) 1-(5-Phospho-D-ribosyl)-5-amino-4-imidazolecarboxylate <=> 1-(5'-Phosphoribosyl)-5-amino-4-(N-succinocarboxamide)-imidazole. ATP + 1-(5-Phospho-D-ribosyl)-5-amino-4-imidazolecarboxylate + L-Aspartate <=> ADP + Orthophosphate + 1-(5'-Phosphoribosyl)-5-amino-4-(N-succinocarboxamide)-imidazole (R04591, EC 6.3.2.6). Catalysed by phosphoribosylaminoimidazole-succinocarboxamide synthase: SULA_1718.
(9) 1-(5'-Phosphoribosyl)-5-amino-4-(N-succinocarboxamide)-imidazole <=> 1-(5'-Phosphoribosyl)-5-amino-4-imidazolecarboxamide. 1-(5'-Phosphoribosyl)-5-amino-4-(N-succinocarboxamide)-imidazole <=> Fumarate + 1-(5'-Phosphoribosyl)-5-amino-4-imidazolecarboxamide (R04559, EC 4.3.2.2). Catalysed by adenylosuccinate lyase: SULA_1257.
(10) 1-(5'-Phosphoribosyl)-5-amino-4-imidazolecarboxamide => 1-(5'-Phosphoribosyl)-5-formamido-4-imidazolecarboxamide. Formate + ATP + 1-(5'-Phosphoribosyl)-5-amino-4-imidazolecarboxamide <=> ADP + Orthophosphate + 1-(5'-Phosphoribosyl)-5-formamido-4-imidazolecarboxamide (R06975, EC 6.3.4.23). Catalysed by 5-formaminoimidazole-4-carboxamide-1-(beta)-D-ribofuranosyl 5'-monophosphate synthetase: SULA_1258, SULA_1259.
(11) 1-(5'-Phosphoribosyl)-5-formamido-4-imidazolecarboxamide <=> IMP. Reaction R01127. No gene is listed for this step.

Reaction sequence 4 (genes listed for only part of it)
(1) IMP => Xanthosine 5'-phosphate. Reaction R01130. No gene is listed for this step.
(2) Xanthosine 5'-phosphate => GMP. ATP + Xanthosine 5'-phosphate + Ammonia <=> AMP + Diphosphate + GMP (R01230, EC 6.3.5.2). Catalysed by GMP synthase (glutamine-hydrolysing): SULA_0245, SULA_0999. Alternatively: ATP + Xanthosine 5'-phosphate + L-Glutamine + H2O <=> AMP + Diphosphate + GMP + L-Glutamate (R01231, EC 6.3.5.2). Catalysed by GMP synthase (glutamine-hydrolysing): SULA_0245, SULA_0999.
(3) GMP <=> GDP. Reaction R00332. No gene is listed for this step.
(4) GDP <=> GTP. ATP + GDP <=> ADP + GTP (R00330, EC 2.7.4.6). Catalysed by nucleoside-diphosphate kinase: SULA_1247.

Further reactions
- D-Ribose 5-phosphate => 5-Phospho-alpha-D-ribose 1-diphosphate. ATP + D-Ribose 5-phosphate <=> AMP + 5-Phospho-alpha-D-ribose 1-diphosphate (R01049, EC 2.7.6.1). Catalysed by ribose-phosphate pyrophosphokinase: SULA_2049.
- dAMP <=> dADP. ATP + dAMP <=> ADP + dADP (R01547, EC 2.7.4.3). Catalysed by adenylate kinase: SULA_1780; adenylate kinase: SULA_1484.
- ADP => P1,P4-Bis(5'-adenosyl)tetraphosphate. ADP + ATP <=> Orthophosphate + P1,P4-Bis(5'-adenosyl)tetraphosphate (R00126, EC 2.7.7.53). Catalysed by ATP adenylyltransferase: SULA_1265.
- ATP => ADP. ATP + H2O <=> ADP + Orthophosphate (R00086, EC 3.6.1.15). Catalysed by nucleoside-triphosphatase: SULA_2912.
- ATP => 3',5'-Cyclic AMP. ATP <=> 3',5'-Cyclic AMP + Diphosphate (R00089, EC 4.6.1.1). Catalysed by adenylate cyclase, class 2: cyaB (SULA_1269).
- dGTP => dGMP. dGTP + H2O <=> dGMP + Diphosphate (R01855, EC 3.6.1.-). Catalysed by XTP/dITP diphosphohydrolase: SULA_1452.
- N6-Succino-2-amino-2'-deoxyadenylate => dZMP. N6-Succino-2-amino-2'-deoxyadenylate <=> dZMP + Fumarate (R12851, EC 4.3.2.2). Catalysed by adenylosuccinate lyase: SULA_1257.
- dZDP => dZTP. dZDP + ATP <=> dZTP + ADP (R12853, EC 2.7.4.6). Catalysed by nucleoside-diphosphate kinase: SULA_1247.
- Guanosine 3'-diphosphate 5'-triphosphate <=> Guanosine 3',5'-bis(diphosphate). Guanosine 3'-diphosphate 5'-triphosphate + H2O <=> Guanosine 3',5'-bis(diphosphate) + Orthophosphate (R03409, EC 3.6.1.11, 3.6.1.40). Catalysed by exopolyphosphatase / guanosine-5'-triphosphate,3'-diphosphate pyrophosphatase: SULA_2193.
- GTP => 3',5'-Cyclic GMP. GTP <=> 3',5'-Cyclic GMP + Diphosphate (R00434, EC 4.6.1.1). Catalysed by adenylate cyclase, class 2: cyaB.
- ITP => IDP. ITP + H2O <=> IDP + Orthophosphate (R00719, EC 3.6.1.73). Catalysed by inosine/xanthosine triphosphatase: SULA_0047.
- IDP <=> ITP. ATP + IDP <=> ADP + ITP (R00722, EC 2.7.4.6). Catalysed by nucleoside-diphosphate kinase: SULA_1247.
- ITP => IMP. ITP + H2O <=> IMP + Diphosphate (R00720, EC 3.6.1.66). Catalysed by XTP/dITP diphosphohydrolase: SULA_1452.
- ADP-ribose => D-Ribose 5-phosphate. ADP-ribose + H2O <=> AMP + D-Ribose 5-phosphate (R01054, EC 3.6.1.13, 3.6.1.-). Catalysed by ADP-ribose diphosphatase: SULA_2908.
- alpha-D-Ribose 1-phosphate <=> D-Ribose 5-phosphate (R01057, EC 5.4.2.2). Catalysed by phosphomannomutase / phosphoglucomutase: glmM (SULA_1224).
- XTP => Xanthosine 5'-phosphate. XTP + H2O <=> Xanthosine 5'-phosphate + Diphosphate (R02720, EC 3.6.1.66). Catalysed by XTP/dITP diphosphohydrolase: SULA_1452.
- dIDP <=> dITP. ATP + dIDP <=> ADP + dITP (R03530, EC 2.7.4.6). Catalysed by nucleoside-diphosphate kinase: SULA_1247.
- dITP => 2'-Deoxyinosine 5'-phosphate. dITP + H2O <=> 2'-Deoxyinosine 5'-phosphate + Diphosphate (R03531, EC 3.6.1.66). Catalysed by XTP/dITP diphosphohydrolase: SULA_1452.
- Sulfate => Adenylyl sulfate. ATP + Sulfate <=> Diphosphate + Adenylyl sulfate (R00529, EC 2.7.7.4). Catalysed by sulfate adenylyltransferase: sat (SULA_0700).
- Adenylyl sulfate => P1,P4-Bis(5'-adenosyl)tetraphosphate. Adenylyl sulfate + ATP <=> Sulfate + P1,P4-Bis(5'-adenosyl)tetraphosphate (R01618, EC 2.7.7.53). Catalysed by ATP adenylyltransferase: SULA_1265.

Name of this pathway: Purine metabolism - Saccharolobus solfataricus SULA
KEGG pathway ssoa00230
Class: Metabolism > Nucleotide metabolism

Modules complete in this genome
- Adenine ribonucleotide biosynthesis, IMP => ADP,ATP (M00049)
- Deoxyribonucleotide biosynthesis, ADP/GDP/CDP/UDP => dATP/dGTP/dCTP/dUTP (M00053)
- PRPP biosynthesis, ribose-5P => PRPP (M00005)
